One subsystem of AGORA2 Escherichia coli DEC2A, a genome-scale metabolic model of Escherichia coli DEC2A, version 2.01: 20 reactions and 17 genes.

- Glyceraldehyde 3-phosphate + H+ + Pyruvate => CO2 + 1-deoxy-D-xylulose 5-phosphate in the cytosol. 1-deoxy-D-xylulose 5-phosphate synthase (EC 4.1.3.37), encoded by 868138.3.731.peg.
- 1-deoxy-D-xylulose 5-phosphate + H+ + NADPH <=> 2-C-methyl-D-erythritol 4-phosphate + NADP+ in the cytosol. 1-deoxy-D-xylulose reductoisomerase, reversible (EC 1.1.1.267), encoded by BD68_RS20515 or WP_000811915.1.
- 2-C-methyl-D-erythritol 4-phosphate + CTP + H+ => 4-(cytidine 5-diphospho)-2-C-methyl-D-erythritol + Diphosphate in the cytosol. 2-C-methyl-D-erythritol 4-phosphate cytidylyltransferase (EC 2.7.7.60), encoded by WP_000246147.1 or BD68_RS08420.
- 4-(cytidine 5-diphospho)-2-C-methyl-D-erythritol + ATP => 2-phospho-4-(cytidine 5-diphospho)-2-C-methyl-D-erythritol + ADP + H+ in the cytosol. 4-(cytidine 5-diphospho)-2-C-methyl-D-erythritol kinase (EC 2.7.1.148), encoded by BD68_RS15265.
- 2-phospho-4-(cytidine 5-diphospho)-2-C-methyl-D-erythritol => 2-C-methyl-D-erythritol 2,4-cyclodiphosphate + CMP in the cytosol. 2-C-methyl-D-erythritol 2,4-cyclodiphosphate synthase (EC 4.6.1.12), encoded by WP_001219237.1 or BD68_RS08425.
- 2-C-methyl-D-erythritol 2,4-cyclodiphosphate + NADH => 1-hydroxy-2-methyl-2-(E)-butenyl 4-diphosphate + H2O + NAD+ in the cytosol. 2C-methyl-D-erythritol 2,4 cyclodiphosphate dehydratase (EC 1.17.7.1), encoded by BD68_RS09045.
- 1-hydroxy-2-methyl-2-(E)-butenyl 4-diphosphate + H+ + NADH => Dimethylallyl diphosphate + H2O + NAD+ in the cytosol. 1-hydroxy-2-methyl-2-(E)-butenyl 4-diphosphate reductase (dmpp) (EC 1.17.1.2), encoded by BD68_RS21235 or WP_001166403.1.
- Aspulvinone E + 2 Dimethylallyl diphosphate <=> Aspulvinone H + 2 Diphosphate in the cytosol. Dimethylallyl-diphosphate:aspulvinone-E dimethylallyltransferase, encoded by BD68_RS01400.
- 1-hydroxy-2-methyl-2-(E)-butenyl 4-diphosphate + H+ + NADPH <=> Dimethylallyl diphosphate + H2O + NADP+ in the cytosol. 4-hydroxy-3-methylbut-2-enyl diphosphate reductase (NADP), reversible (EC 1.17.1.2), encoded by WP_001166403.1 or BD68_RS21235.
- Dimethylallyl diphosphate + Leachianone G <=> Diphosphate + Sophoraflavanone G in the cytosol. dimethylallyl-diphosphate:leachianone-G 2-dimethylallyltransferase, encoded by BD68_RS00450.
- Dimethylallyl diphosphate + Naringenin <=> Flavaprenin + Diphosphate in the cytosol. dimethylallyl-diphosphate:naringenin 8-dimethylallyltransferase, encoded by BD68_RS02010 or WP_001305044.1.
- 1-hydroxy-2-methyl-2-(E)-butenyl 4-diphosphate + H+ + NADH => H2O + Isopentenyl diphosphate + NAD+ in the cytosol. 1-hydroxy-2-methyl-2-(E)-butenyl 4-diphosphate reductase (ipdp) (EC 1.17.1.2), encoded by WP_001166403.1 or BD68_RS21235.
- 2-trans,6-trans,10-trans-geranylgeranyl diphosphate(3-) + Isopentenyl diphosphate => all-trans-Pentaprenyl diphosphate + Diphosphate in the cytosol. geranylgeranyltranstransferase (EC 2.5.1.81), encoded by BD68_RS05780.
- Isopentenyl diphosphate + all-trans-Pentaprenyl diphosphate => all-trans-Hexaprenyl diphosphate + Diphosphate in the cytosol. trans-pentaprenyltranstransferase (EC 2.5.1.90), encoded by BD68_RS05780.
- all-trans-Hexaprenyl diphosphate + Isopentenyl diphosphate => all-trans-Heptaprenyl diphosphate + Diphosphate in the cytosol. trans-hexaprenyltranstransferase (EC 2.5.1.30), encoded by BD68_RS05780.
- all-trans-Heptaprenyl diphosphate + Isopentenyl diphosphate => all-trans-Octaprenyl diphosphate + Diphosphate in the cytosol. all-trans-Heptaprenyltransferase (EC 2.5.1.90), encoded by BD68_RS05780.
- Farnesyl diphosphate + 4 Isopentenyl diphosphate => all-trans-Heptaprenyl diphosphate + 4 Diphosphate in the cytosol. prenyl transferase (EC 2.5.1.30), no gene assigned.
- 1-hydroxy-2-methyl-2-(E)-butenyl 4-diphosphate + H+ + NADPH => H2O + Isopentenyl diphosphate + NADP+ in the cytosol. isopentenyl-diphosphateNAD(P)+ oxidoreductase (EC 1.17.1.2), encoded by WP_001166403.1 or BD68_RS21235.
- H2O + O2 + Prenyl-L-cysteine => L-cysteine + Hydrogen peroxide + Prenal in the cytosol. S-prenyl-L-cysteine:oxygen oxidoreductase, encoded by WP_001295196.1.
- 4-hydroxybenzoate + all-trans-Nonaprenyl diphosphate; solanesyl diphosphate <=> Nonaprenyl-4-hydroxybenzoate + Diphosphate in the cytosol. solanesyl-diphosphate:4-hydroxybenzoate nonaprenyltransferase, encoded by BD68_RS01400.

Subsystem: Terpenoid backbone biosynthesis